AGORA2 Helicobacter pylori NQ392: Drug metabolism
Organism: Helicobacter pylori NQ392
3 reactions and 2 genes.
Reactions are grouped by the subsystem they have in other AGORA2 strains.

- Chloramphenicol + H+ + NADPH ⇌ H2O + NADP+ + Nitrosochloramphenicol in the cytoplasm. Chloramphenicol Microbiota nitroreduction, encoded by 981216.3.509.peg or 981216.3.510.peg.
- Clonazepam + 3 H+ + 3 NADPH ⇌ 7-Aminoclonazepam + 2 H2O + 3 NADP+ in the cytoplasm. Clonazepam Microbiota nitroreduction, encoded by 981216.3.509.peg or 981216.3.510.peg.
- 3 H+ + 3 NADPH + Nitrazepam, Benzalin, Neozepam ⇌ 7-Amino Nitrozepam + 2 H2O + 3 NADP+ in the cytoplasm. Nitrazepam Microbiota nitroreduction, encoded by 981216.3.509.peg or 981216.3.510.peg.

Genes: 981216.3.509.peg, 981216.3.510.peg